One subsystem of SRR9205836.asm1 (Gibbons-Lab/2021_microbiome_course_data), a genome-scale metabolic model of an organism or community that the file does not name: 17 reactions and 12 genes.
The model file names no subsystems; reactions are grouped by the subsystem or pathway that their identifiers have in BiGG, VMH, KEGG or MetaCyc, so a group may be only a fragment of its pathway.

- Acetyl-CoA + H2O + 2,3,4,5-Tetrahydrodipicolinate <=> N Acetyl L 2 amino 6 oxopimelate + CoA in the cytosol. Tetrahydrodipicolinate acetyltransferase (EC 2.3.1.-, 2.3.1.89), encoded by k141_19_27.
- N Acetyl L 2 amino 6 oxopimelate + L-Glutamate => N6 Acetyl LL 2 6 diaminopimelate + 2-Oxoglutarate in the cytosol. Acetyl L L diaminopimelate aminotransferase, encoded by k141_44_391.
- N6 Acetyl LL 2 6 diaminopimelate + H2O <=> LL-2,6-Diaminoheptanedioate + Acetate in the cytosol. N6 acetyl LL 2 6 diaminoheptanedioate amidohydrolase, no gene assigned.
- L-Glutamate + 3-(Imidazol-4-yl)-2-oxopropyl phosphate <=> 2-Oxoglutarate + L-Histidinol phosphate in the cytosol. Histidinol phosphate transaminase (EC 2.6.1.9), encoded by k141_18_263.
- (R)-2,3-Dihydroxy-3-methylpentanoate => R 2 Oxo 3 methylpentanoate + H2O in the cytosol. Dihydroxy acid dehydratase  2 3 dihydroxy 3 methylpentanoate, encoded by k141_60_296.
- H2O + L-Isoleucine + NAD+ <=> R 2 Oxo 3 methylpentanoate + H+ + NADH + Ammonium in the cytosol. Isoleucine dehydrogenase (EC 1.4.1.20, 1.4.1.9), no gene assigned.
- 3-Hydroxy-2-methylpropanoate + NAD+ => 2-Methyl-3-oxopropanoate + H+ + NADH in the cytosol. 3 hydroxyisobutyrate dehydrogenase, no gene assigned.
- L-Glutamine + 5-[(5-phospho-1-deoxyribulos-1-ylamino)methylideneamino]-1-(5-phosphoribosyl)imidazole-4-carboxamide => 5-Amino-1-(5-Phospho-D-ribosyl)imidazole-4-carboxamide + D-erythro-1-(Imidazol-4-yl)glycerol 3-phosphate + L-Glutamate + H+ in the cytosol. Imidazole glycerol 3 phosphate synthase (EC 2.4.2.-, 4.1.3.-), encoded by k141_18_131 or (k141_18_131 and k141_18_133).
- 4-Imidazolone-5-propanoate + H2O => N-Formimidoyl-L-glutamate in the cytosol. Imidazolonepropionase (EC 3.5.2.7), encoded by k141_19_122.
- L Methionine S oxide + Reduced thioredoxin => H2O + L-Methionine + Oxidized thioredoxin in the cytosol. L methionine S oxide reductase  trdrd (EC 1.8.4.13, 1.8.4.14), encoded by k141_60_124.
- Hydrogen peroxide + L-Methionine => H2O + L methionine R oxide in the cytosol. L methionine R oxide  H2O2, encoded by k141_60_124.
- L methionine R oxide + Reduced thioredoxin => H2O + L-Methionine + Oxidized thioredoxin in the cytosol. L methionine R oxide reductase  trdrd, encoded by k141_60_124.
- H2O + 1-(5-Phosphoribosyl)-AMP => 1-(5-Phosphoribosyl)-5-[(5-phosphoribosylamino)methylideneamino]imidazole-4-carboxamide in the cytosol. Phosphoribosyl AMP cyclohydrolase (EC 3.5.4.19), encoded by k141_18_130.
- H2O + S-Ribosyl-L-homocysteine => L-Homocysteine + D-Ribose in the cytosol. 5 deoxyribos 5 ylhomocysteinase (EC 4.4.1.21), no gene assigned.
- Methanethiol + O-Succinyl-L-homoserine => H+ + L-Methionine + Succinate in the cytosol. O succinylhomoserine lyase  methanethiol (EC 4.2.99.9), encoded by k141_60_100.
- L-Cysteine + H2O => Hydrogen sulfide + Ammonium + Pyruvate in the cytosol. Tryptophanase  L cysteine (EC 4.4.1.1, 4.4.1.28, 4.4.1.8), encoded by k141_9_103.
- 2-keto-4-methylthiobutyrate + L-Aspartate => L-Methionine + Oxaloacetate in the cytosol. 2 keto 4 methylthiobutyrate transamination, encoded by k141_51_15.

Subsystem: Amino acids and related molecules